# Cardiolipin Biosynthesis CL(12:0/12:0/14:0/25:0) (SMP0263390)

Organism: Mus musculus
Category: Metabolite Pathway / Metabolic

## Description
Cardiolipin (CL) is an important component of the inner mitochondrial membrane where it constitutes about 20% of the total lipid composition. It is essential for the optimal function of numerous enzymes that are involved in mitochondrial energy metabolism (Wikipedia). Cardiolipin biosynthesis occurs mainly in the mitochondria, but there also exists an alternative synthesis route for CDP-diacylglycerol that takes place in the endoplasmic reticulum. This second route may supplement this pathway. All membrane-localized enzymes are coloured dark green in the image. First, dihydroxyacetone phosphate (or glycerone phosphate) from glycolysis is used by the cytosolic enzyme glycerol-3-phosphate dehydrogenase [NAD(+)] to synthesize sn-glycerol 3-phosphate. Second, the mitochondrial outer membrane enzyme glycerol-3-phosphate acyltransferase esterifies an acyl-group to the sn-1 position of sn-glycerol 3-phosphate to form 1-acyl-sn-glycerol 3-phosphate (lysophosphatidic acid or LPA). Third, the enzyme 1-acyl-sn-glycerol-3-phosphate acyltransferase converts LPA into phosphatidic acid (PA or 1,2-diacyl-sn-glycerol 3-phosphate) by esterifying an acyl-group to the sn-2 position of the glycerol backbone. PA is then transferred to the inner mitochondrial membrane to continue cardiolipin synthesis. Fourth, magnesium-dependent phosphatidate cytidylyltransferase catalyzes the conversion of PA into CDP-diacylglycerol. Fifth, CDP-diacylglycerol--glycerol-3-phosphate 3-phosphatidyltransferase synthesizes phosphatidylglycerophosphate (PGP). Sixth, phosphatidylglycerophosphatase and protein-tyrosine phosphatase dephosphorylates PGP to form phosphatidylglycerol (PG). Last, cardiolipin synthase catalyzes the synthesis of cardiolipin by transferring a phosphatidyl group from a second CDP-diacylglycerol to PG. It requires a divalent metal cation cofactor.

## References
PMID 3027100, PMID 3755721, PMID 3015943, PMID 1721057, PMID 16682971, PMID 16141072